Cardiolipin Biosynthesis CL(14:0/16:0/18:0/i-18:0) (SMP0199767)

Organism: Homo sapiens
Category: Metabolite Pathway / Metabolic

Summary
Cardiolipin (CL) is an important component of the inner mitochondrial membrane where it constitutes about 20% of the total lipid composition. It is essential for the optimal function of numerous enzymes that are involved in mitochondrial energy metabolism (Wikipedia). Cardiolipin biosynthesis occurs mainly in the mitochondria, but there also exists an alternative synthesis route for CDP-diacylglycerol that takes place in the endoplasmic reticulum. This second route may supplement this pathway. All membrane-localized enzymes are coloured dark green in the image. First, dihydroxyacetone phosphate (or glycerone phosphate) from glycolysis is used by the cytosolic enzyme glycerol-3-phosphate dehydrogenase [NAD(+)] to synthesize sn-glycerol 3-phosphate. Second, the mitochondrial outer membrane enzyme glycerol-3-phosphate acyltransferase esterifies an acyl-group to the sn-1 position of sn-glycerol 3-phosphate to form 1-acyl-sn-glycerol 3-phosphate (lysophosphatidic acid or LPA). Third, the enzyme 1-acyl-sn-glycerol-3-phosphate acyltransferase converts LPA into phosphatidic acid (PA or 1,2-diacyl-sn-glycerol 3-phosphate) by esterifying an acyl-group to the sn-2 position of the glycerol backbone. PA is then transferred to the inner mitochondrial membrane to continue cardiolipin synthesis. Fourth, magnesium-dependent phosphatidate cytidylyltransferase catalyzes the conversion of PA into CDP-diacylglycerol. Fifth, CDP-diacylglycerol--glycerol-3-phosphate 3-phosphatidyltransferase synthesizes phosphatidylglycerophosphate (PGP). Sixth, phosphatidylglycerophosphatase and protein-tyrosine phosphatase dephosphorylates PGP to form phosphatidylglycerol (PG). Last, cardiolipin synthase catalyzes the synthesis of cardiolipin by transferring a phosphatidyl group from a second CDP-diacylglycerol to PG. It requires a divalent metal cation cofactor.

References
PMID 16678169, PMID 21173190, PMID 22409430, PMID 16460752, PMID 24549054, PMID 7772607, PMID 14702039, PMID 17974005